Organism: Mus musculus
Category: Metabolic

## Description
A triglyceride (TG, triacylglycerol, TAG, or triacylglyceride) is an ester derived from glycerol and three fatty acids. Triglycerides are the main constituents of body fat in humans and other animals, as well as vegetable fat. They are also present in the blood to enable the bidirectional transference of adipose fat and blood glucose from the liver, and are a major component of human skin oils (Wikipedia). De novo biosynthesis of triglycerides is also known as the phosphatidic acid pathway, and it is mainly associated with the liver and adipose tissue. All membrane-localized enzymes are coloured dark green in the image. First, dihydroxyacetone phosphate (or glycerone phosphate) from glycolysis is used by the cytosolic enzyme glycerol-3-phosphate dehydrogenase [NAD(+)] to synthesize sn-glycerol 3-phosphate. Second, the mitochondrial outer membrane enzyme glycerol-3-phosphate acyltransferase esterifies an acyl-group to the sn-1 position of sn-glycerol 3-phosphate to form 1-acyl-sn-glycerol 3-phosphate (lysophosphatidic acid or LPA). The next three steps are localized to the endoplasmic reticulum membrane. The enzyme 1-acyl-sn-glycerol-3-phosphate acyltransferase converts LPA into phosphatidic acid (1,2-diacyl-sn-glycerol 3-phosphate) by esterifying an acyl-group to the sn-2 position of the glycerol backbone. Next, magnesium-dependent phosphatidate phosphatase catalyzes the conversion of phosphatidic acid into diacylglycerol. Last, the enzyme diacylglycerol O-acyltransferase synthesizes triacylglycerol from diacylglycerol and a fatty acyl-CoA.

## Steps
1. NADH + Dihydroxyacetone phosphate + Hydrogen Ion => NAD + Glycerol 3-phosphate; catalysed by Glycerol-3-phosphate dehydrogenase [NAD(+)], cytoplasmic (Gpd1)
2. Nonadecanoyl-CoA + Glycerol 3-phosphate => Coenzyme A + LPA(19:0/0:0); catalysed by Glycerol-3-phosphate acyltransferase 1, mitochondrial (Gpam)
3. Transport: LPA(19:0/0:0) [Mitochondrial Outer Membrane] => LPA(19:0/0:0) [Endoplasmic Reticulum Membrane]
4. Anteisoheneicosanoyl-CoA + LPA(19:0/0:0) => Coenzyme A + PA(19:0/a-21:0); catalysed by 1-acyl-sn-glycerol-3-phosphate acyltransferase beta (Agpat2)
5. Water + PA(19:0/a-21:0) => DG(19:0/a-21:0/0:0) + Phosphate; catalysed by Phosphatidate phosphatase LPIN1 (Lpin1)
6. DG(19:0/a-21:0/0:0) + Isoheptadecanoyl-CoA => Coenzyme A + TG(19:0/a-21:0/i-17:0); catalysed by Diacylglycerol O-acyltransferase 1 (Dgat1)

## Linked pathways
Glycolysis via Dihydroxyacetone phosphate

## Proteins
Diacylglycerol O-acyltransferase 1 (Dgat1, Q9Z2A7); Glycerol-3-phosphate acyltransferase 1, mitochondrial (Gpam, Q61586); Phosphatidate phosphatase LPIN1 (Lpin1, Q91ZP3); 1-acyl-sn-glycerol-3-phosphate acyltransferase beta (Agpat2, Q8K3K7); Glycerol-3-phosphate dehydrogenase [NAD(+)], cytoplasmic (Gpd1, P13707)

## Metabolites
Anteisoheneicosanoyl-CoA; Coenzyme A; DG(19:0/a-21:0/0:0); Dihydroxyacetone phosphate; Glycerol 3-phosphate; Hydrogen Ion; Isoheptadecanoyl-CoA; LPA(19:0/0:0); NAD; NADH; Nonadecanoyl-CoA; PA(19:0/a-21:0); Phosphate; TG(19:0/a-21:0/i-17:0); Water

Pathway: De Novo Triacylglycerol Biosynthesis TG(19:0/a-21:0/i-17:0) (SMP0101677, PW102717)